AGORA2 Streptococcus agalactiae str Gottschalk 2864: Beta-alanine metabolism
Organism: Streptococcus agalactiae str Gottschalk 2864
7 reactions and 11 genes.

1. Aminobutyraldehyde Dehydrogenase (ABUTD), EC 1.2.1.-, 1.2.1.19, 1.2.1.3
   4-Aminobutanal + H2O + NAD+ => 4-Aminobutanoate + 2 H+ + NADH  (cytosol)
   Genes: WP_000323650.1 or (WP_000542448.1 or SAG0212_RS115995)

2. 4-Aminobutyraldehyde:nad[c]+ oxidoreductase (ABUTR), EC 1.2.1.3
   4-Aminobutanal + H2O + NADP+ <=> 4-Aminobutanoate + 2 H+ + NADPH  (cytosol)
   Genes: WP_000323650.1

3. beta-Alanyl-CoA cmmonia-lyase (BACOAAL)
   beta-Alanyl-CoA <=> H+ + Ammonium + acryloyl-CoA(4-)  (cytosol)
   Genes: SAG0212_RS114690 or WP_000164582.1

4. beta-Alanyl-N(pai)-methyl-L-histidine hydrolase (BAMHH)
   Anserine + H2O <=> 3-Methylhistidine + beta-alanine  (cytosol)
   Genes: SAG0212_RS112115

5. N-(D-1-carboxyethyl)-beta-alanine:NAD+ oxidoreductase(beta-alanine-forming) (CEBALAOR)
   beta-Alanopine + H2O + NAD+ <=> beta-alanine + H+ + NADH + Pyruvate  (cytosol)
   Genes: WP_000358401.1 or QOR44_RS06445 or SAG0212_RS117470

6. N-Acetyl-beta-alanine amidohydrolase (NABALAAH)
   H2O + N-Acetyl-beta-alanine <=> Acetate + beta-alanine  (cytosol)
   Genes: nagA or SAG0212_RS119605

7. Beta-Aminopropion Aldehyde:NAD+ Oxidoreductase (BAMPPALDOX)
   beta-Aminopropion aldehyde + H2O + NAD+ => beta-alanine + 2 H+ + NADH  (cytosol)
   Genes: WP_000323650.1

Genes: WP_000323650.1, WP_000542448.1, SAG0212_RS115995, SAG0212_RS114690, WP_000164582.1, SAG0212_RS112115, WP_000358401.1, QOR44_RS06445, SAG0212_RS117470, nagA, SAG0212_RS119605